One subsystem of AGORA2 Escherichia coli P0305260 10, a genome-scale metabolic model of Escherichia coli P0305260 10, version 2.01: 6 reactions and 3 genes.

1. carbamate hydro-lyase, EC 4.2.1.104
   Cyanate + H2O => Carbamate  (cytosol)
   Genes: ECP030526010_RS02175

2. carbamate hydro-lyase, EC 4.2.1.104
   Carbamate + 2 H+ <=> CO2 + Ammonium  (cytosol)
   Genes: ECP030526010_RS02175

3. Cyanate C-N-lyase
   Cyanate + H+ + Bicarbonate <=> Carbamate + CO2  (cytosol)
   Genes: ECP030526010_RS02175

4. nitric oxide dioxygenase, EC 1.14.12.17
   NADH + 2 Nitric oxide + 2 O2 => H+ + NAD+ + 2 Nitrate  (cytosol)
   Genes: 1116084.3.2748_88.peg

5. nitric oxide dioxygenase, EC 1.14.12.17
   NADPH + 2 Nitric oxide + 2 O2 => H+ + NADP+ + 2 Nitrate  (cytosol)
   Genes: 1116084.3.2748_88.peg

6. Ureidoglycolate hydrolase, EC 3.5.3.19
   H2O + 2 H+ + (-)-Ureidoglycolate => CO2 + glyoxylate + 2 Ammonium  (cytosol)
   Genes: ECP030526010_RS02995

Subsystem: Nitrogen metabolism